Alanine, aspartate and glutamate metabolism in an organism or community that the file does not name
Subsystem of MEint6647_SEED_model (celawson87/reverseEcology), a genome-scale metabolic model of an organism or community that the file does not name. It holds 6 reactions and 7 genes.
The model file names no subsystems; reactions are grouped by the subsystem or pathway that their identifiers have in BiGG, VMH, KEGG or MetaCyc, so a group may be only a fragment of its pathway.

reaction | equation | compartment | EC | gene rule | PMID
L-1-Pyrroline-5-carboxylate:NAD+ oxidoreductase | 2 H2O + NAD + 1-Pyrroline-5-carboxylate <=> H+ + NADH + L-Glutamate | cytosol_0 | 1.5.1.12 | kb|g.261708.CDS.504 | -
L-Glutamate:ammonia ligase (ADP-forming) | ATP + NH3 + L-Glutamate => H+ + Phosphate + L-Glutamine + ADP | cytosol_0 | 6.3.1.2 | kb|g.261708.CDS.247 | -
L-Glutamine:D-fructose-6-phosphate aminotransferase (hexose | D-fructose-6-phosphate + L-Glutamine <=> L-Glutamate + D-Glucosamine phosphate | cytosol_0 | 2.6.1.16 | kb|g.261708.CDS.575 | -
L-Aspartate:2-oxoglutarate aminotransferase | L-Aspartate + 2-Oxoglutarate <=> Oxaloacetate + L-Glutamate | cytosol_0 | 2.6.1.1 | kb|g.261708.CDS.38 or kb|g.261708.CDS.653 | -
L-Citrulline:L-aspartate ligase (AMP-forming) | ATP + L-Aspartate + Citrulline <=> AMP + L-Argininosuccinate + PPi | cytosol_0 | 6.3.4.5 | kb|g.261708.CDS.391 | -
N-(L-Argininosuccinate) arginie-lyase | L-Argininosuccinate <=> Fumarate + L-Arginine | cytosol_0 | 4.3.2.1 | kb|g.261708.CDS.841 | -